Glycerolipid metabolism in Neisseria meningitidis serogroup A / serotype 4A (strain Z2491)
Subsystem of Path2Models BMID000000141916, a genome-scale metabolic model of Neisseria meningitidis serogroup A / serotype 4A (strain Z2491). It holds 5 reactions and 10 genes.
The model assigns no subsystems; reactions are grouped by the KEGG pathway of their KEGG reaction, so a group may be only a fragment of its pathway. Arrows are two-way because the pipeline did not curate directions.

1. ATP:(R)-glycerate 3-phosphotransferase (MNXR2756_i), EC 2.7.1.31
   H(+) + 3-phospho-D-glycerate + ADP ⇌ D-glycerate + ATP  (intracellular)
   Genes: NMA1473

2. acyl-CoA:1-acyl-sn-glycerol-3-phosphate 2-O-acyltransferase (MNXR7806_i), EC 2.3.1.51
   a 1,2-diacylglycerol-3-phosphate + CoA ⇌ 1-acyl-sn-glycerol 3-phosphate + acyl-CoA  (intracellular)
   Genes: NMA0404 or NMA1504 or MetaCyc_GI3Q_383_MONOMER or MetaCyc_GI3Q_1369_MONOMER

3. acyl-CoA:sn-glycerol-3-phosphate 1-O-acyltransferase (MNXR6027_i), EC 2.3.1.15
   CoA + 1-acyl-sn-glycerol 3-phosphate ⇌ acyl-CoA + sn-glycerol 3-phosphate(2-)  (intracellular)
   Genes: NMA0542 or NMA1261 or MetaCyc_GI3Q_513_MONOMER

4. ATP:1,2-diacylglycerol 3-phosphotransferase (MNXR1417_i), EC 2.7.1.107
   H(+) + a 1,2-diacylglycerol-3-phosphate + ADP ⇌ ATP + 1,2-diacyl-sn-glycerol  (intracellular)
   Genes: NMA1746 or MetaCyc_GI3Q_1591_MONOMER

5. 1,2-diacyl-sn-glycerol 3-phosphate phosphohydrolase (MNXR4097_i), EC 3.1.3.4, 3.1.3.81
   1,2-diacyl-sn-glycerol + phosphate ⇌ a 1,2-diacylglycerol-3-phosphate + H2O  (intracellular)
   Genes: NMA1746